A KEGG organism pathway
Organism: Helicobacter cinaedi CCUG 18818 = ATCC BAA-847 (Prokaryotes > Bacteria > Campylobacterota > Helicobacter)
Genes are placed on KEGG's reference pathway by orthology. The organism may not use every step.

Reaction sequence 1:
(1) Phosphoenolpyruvate + D-Erythrose 4-phosphate => 2-Dehydro-3-deoxy-D-arabino-heptonate 7-phosphate. Phosphoenolpyruvate + D-Erythrose 4-phosphate + H2O <=> 2-Dehydro-3-deoxy-D-arabino-heptonate 7-phosphate + Orthophosphate (R01826, EC 2.5.1.54). Catalysed by 3-deoxy-7-phosphoheptulonate synthase: aroF (HCBAA847_1822).
(2) 2-Dehydro-3-deoxy-D-arabino-heptonate 7-phosphate => 3-Dehydroquinate. 2-Dehydro-3-deoxy-D-arabino-heptonate 7-phosphate <=> 3-Dehydroquinate + Orthophosphate (R03083, EC 4.2.3.4). Catalysed by 3-dehydroquinate synthase: aroB (HCBAA847_1985).
(3) 3-Dehydroquinate <=> 3-Dehydroshikimate. 3-Dehydroquinate <=> 3-Dehydroshikimate + H2O (R03084, EC 4.2.1.10). Catalysed by 3-dehydroquinate dehydratase II: HCBAA847_0172.
(4) 3-Dehydroshikimate <=> Shikimate. Shikimate + NADP+ <=> 3-Dehydroshikimate + NADPH + H+ (R02413, EC 1.1.1.25). Catalysed by shikimate dehydrogenase: HCBAA847_2248.
(5) Shikimate => Shikimate 3-phosphate. ATP + Shikimate <=> ADP + Shikimate 3-phosphate (R02412, EC 2.7.1.71). Catalysed by shikimate kinase: aroK (HCBAA847_0256).
(6) Shikimate 3-phosphate <=> 5-O-(1-Carboxyvinyl)-3-phosphoshikimate. Phosphoenolpyruvate + Shikimate 3-phosphate <=> Orthophosphate + 5-O-(1-Carboxyvinyl)-3-phosphoshikimate (R03460, EC 2.5.1.19). Catalysed by 3-phosphoshikimate 1-carboxyvinyltransferase: aroA (HCBAA847_0686).
(7) 5-O-(1-Carboxyvinyl)-3-phosphoshikimate => Chorismate. 5-O-(1-Carboxyvinyl)-3-phosphoshikimate <=> Chorismate + Orthophosphate (R01714, EC 4.2.3.5). Catalysed by chorismate synthase: aroC (HCBAA847_0163).

Reaction sequence 2:
(1) Chorismate => Anthranilate. Chorismate + Ammonia <=> Anthranilate + Pyruvate + H2O (R00985, EC 4.1.3.27). Catalysed by anthranilate synthase component I: trpE_2 (HCBAA847_0579); anthranilate synthase/phosphoribosyltransferase: HCBAA847_0580. Alternatively: Chorismate + L-Glutamine <=> Anthranilate + Pyruvate + L-Glutamate (R00986, EC 4.1.3.27). Catalysed by anthranilate synthase component I: trpE_2; anthranilate synthase/phosphoribosyltransferase: HCBAA847_0580.
(2) Anthranilate <=> N-(5-Phospho-D-ribosyl)anthranilate. N-(5-Phospho-D-ribosyl)anthranilate + Diphosphate <=> Anthranilate + 5-Phospho-alpha-D-ribose 1-diphosphate (R01073, EC 2.4.2.18). Catalysed by anthranilate synthase/phosphoribosyltransferase: HCBAA847_0580.
(3) N-(5-Phospho-D-ribosyl)anthranilate <=> 1-(2-Carboxyphenylamino)-1-deoxy-D-ribulose 5-phosphate (R03509, EC 5.3.1.24). Catalysed by indole-3-glycerol phosphate synthase / phosphoribosylanthranilate isomerase: HCBAA847_0859.
(4) 1-(2-Carboxyphenylamino)-1-deoxy-D-ribulose 5-phosphate <=> Indoleglycerol phosphate. 1-(2-Carboxyphenylamino)-1-deoxy-D-ribulose 5-phosphate <=> Indoleglycerol phosphate + CO2 + H2O (R03508, EC 4.1.1.48). Catalysed by indole-3-glycerol phosphate synthase: HCBAA847_0133; indole-3-glycerol phosphate synthase / phosphoribosylanthranilate isomerase: HCBAA847_0859.
(5) Indoleglycerol phosphate <=> L-Tryptophan. L-Serine + Indoleglycerol phosphate <=> L-Tryptophan + D-Glyceraldehyde 3-phosphate + H2O (R02722, EC 4.2.1.20). Catalysed by tryptophan synthase alpha chain: trpA (HCBAA847_0928); tryptophan synthase beta chain: trpB (HCBAA847_0929).

Reaction sequence 3:
(1) Chorismate <=> Prephenate (R01715, EC 5.4.99.5). Catalysed by chorismate mutase / prephenate dehydratase: pheA (HCBAA847_0501).
(2) Prephenate <=> 3-(4-Hydroxyphenyl)pyruvate. Prephenate + NAD+ <=> 3-(4-Hydroxyphenyl)pyruvate + CO2 + NADH + H+ (R01728, EC 1.3.1.12). Catalysed by prephenate dehydrogenase: tyrA (HCBAA847_0122).
(3) 3-(4-Hydroxyphenyl)pyruvate <=> L-Tyrosine. L-Tyrosine + 2-Oxoglutarate <=> 3-(4-Hydroxyphenyl)pyruvate + L-Glutamate (R00734, EC 2.6.1.1, 2.6.1.9). Catalysed by aspartate aminotransferase: HCBAA847_1115; histidinol-phosphate aminotransferase: hisC (HCBAA847_0327).

Further reactions:
* Prephenate => Phenylpyruvate. Prephenate <=> Phenylpyruvate + H2O + CO2 (R01373, EC 4.2.1.51). Catalysed by chorismate mutase / prephenate dehydratase: pheA.
* Phenylpyruvate <=> L-Phenylalanine. L-Phenylalanine + 2-Oxoglutarate <=> Phenylpyruvate + L-Glutamate (R00694, EC 2.6.1.1, 2.6.1.9). Catalysed by aspartate aminotransferase: HCBAA847_1115; histidinol-phosphate aminotransferase: hisC.
* L-Arogenate => L-Phenylalanine. L-Arogenate <=> L-Phenylalanine + H2O + CO2 (R00691, EC 4.2.1.51). Catalysed by chorismate mutase / prephenate dehydratase: pheA.
* Indoleglycerol phosphate <=> Indole. Indoleglycerol phosphate <=> Indole + D-Glyceraldehyde 3-phosphate (R02340, EC 4.2.1.20). Catalysed by tryptophan synthase alpha chain: trpA; tryptophan synthase beta chain: trpB.
* Indole => L-Tryptophan. L-Serine + Indole <=> L-Tryptophan + H2O (R00674, EC 4.2.1.20). Catalysed by tryptophan synthase alpha chain: trpA; tryptophan synthase beta chain: trpB.

This pathway is Phenylalanine, tyrosine and tryptophan biosynthesis - Helicobacter cinaedi CCUG 18818 = ATCC BAA-847.
KEGG pathway hcb00400
Class: Metabolism > Amino acid metabolism

Modules complete in this genome:
* Shikimate pathway, phosphoenolpyruvate + erythrose-4P => chorismate (M00022)
* Tryptophan biosynthesis, chorismate => tryptophan (M00023)
